# De Novo Triacylglycerol Biosynthesis TG(20:1(11Z)/20:5(5Z,8Z,11Z,14Z,17Z)/18:3(6Z,9Z,12Z)) (PW157236)

Organism: Bos taurus
Category: Metabolic
Propagated by homology from PW023826

## Summary
A triglyceride (TG, triacylglycerol, TAG, or triacylglyceride) is an ester derived from glycerol and three fatty acids. Triglycerides are the main constituents of body fat in humans and other animals, as well as vegetable fat. They are also present in the blood to enable the bidirectional transference of adipose fat and blood glucose from the liver, and are a major component of human skin oils. (Wikipedia) De novo biosynthesis of triglycerides is also known as the phosphatidic acid pathway, and it is mainly associated with the liver and adipose tissue. All membrane-localized enzymes are coloured dark green in the image. First, dihydroxyacetone phosphate (or glycerone phosphate) from glycolysis is used by the cytosolic enzyme glycerol-3-phosphate dehydrogenase [NAD(+)] to synthesize sn-glycerol 3-phosphate. Second, the mitochondrial outer membrane enzyme glycerol-3-phosphate acyltransferase esterifies an acyl-group to the sn-1 position of sn-glycerol 3-phosphate to form 1-acyl-sn-glycerol 3-phosphate (lysophosphatidic acid or LPA). The next three steps are localized to the endoplasmic reticulum membrane. The enzyme 1-acyl-sn-glycerol-3-phosphate acyltransferase converts LPA into phosphatidic acid (1,2-diacyl-sn-glycerol 3-phosphate) by esterifying an acyl-group to the sn-2 position of the glycerol backbone. Next, magnesium-dependent phosphatidate phosphatase catalyzes the conversion of phosphatidic acid into diacylglycerol. Last, the enzyme diacylglycerol O-acyltransferase synthesizes triacylglycerol from diacylglycerol and a fatty acyl-CoA.

## Reactions among these elements
1. Dihydroxyacetone phosphate + NADH => Glycerol 3-phosphate + NAD; catalysed by Glycerol-3-phosphate dehydrogenase [NAD(+)], cytoplasmic (GPD1)
2. Gondoyl-CoA + Glycerol 3-phosphate => Coenzyme A + LysoPA(20:1(11Z)/0:0); catalysed by Glycerol-3-phosphate acyltransferase (GNPAT)
3. LysoPA(20:1(11Z)/0:0) + Eicosapentaenoyl-CoA => Coenzyme A + PA(20:1(11Z)/20:5(5Z,8Z,11Z,14Z,17Z)); catalysed by 1-Acyl-sn-glycerol-3-phosphate acyltransferase (AGPAT1)
4. PA(20:1(11Z)/20:5(5Z,8Z,11Z,14Z,17Z)) + Water => DG(20:1(11Z)/20:5(5Z,8Z,11Z,14Z,17Z)/0:0) + Phosphate; catalysed by Phosphatidate phosphatase
5. DG(20:1(11Z)/20:5(5Z,8Z,11Z,14Z,17Z)/0:0) + γ-Linolenoyl-CoA => TG(20:1(11Z)/20:5(5Z,8Z,11Z,14Z,17Z)/18:3(6Z,9Z,12Z)) + Coenzyme A; catalysed by Diacylglycerol O-acyltransferase

## Proteins
Glycerol-3-phosphate dehydrogenase [NAD(+)], cytoplasmic (GPD1, Q5EA88)

## Metabolites
Coenzyme A; DG(20:1(11Z)/20:5(5Z,8Z,11Z,14Z,17Z)/0:0); Dihydroxyacetone phosphate; Eicosapentaenoyl-CoA; Glycerol 3-phosphate; Gondoyl-CoA; Hydrogen Ion; LysoPA(20:1(11Z)/0:0); NAD; NADH; PA(20:1(11Z)/20:5(5Z,8Z,11Z,14Z,17Z)); Phosphate; TG(20:1(11Z)/20:5(5Z,8Z,11Z,14Z,17Z)/18:3(6Z,9Z,12Z)); Water; γ-Linolenoyl-CoA